AGORA2 Actinobacillus pleuropneumoniae serovar 11 str 56153: Folate metabolism
Organism: Actinobacillus pleuropneumoniae serovar 11 str 56153
26 reactions and 26 genes.

1. 4-amino-4-deoxychorismate synthase (ADCS), EC 2.6.1.85
   chorismate + L-glutamine => 4-amino-4-deoxychorismate + L-glutamate  (cytosol)
   Genes: 754260.3.1277_22.peg or 754260.3.1279_21.peg

2. 4-aminobenzoate synthase (ADCL), EC 4.1.3.38
   4-amino-4-deoxychorismate => 4-Aminobenzoate + H+ + Pyruvate  (cytosol)
   Genes: 754260.3.1276.peg

3. dihydropteroate synthase (DHPS), EC 2.5.1.15
   2-Amino-4-hydroxy-6-hydroxymethyl-7,8-dihydropteridine + 4-Aminobenzoate => Dihydropteroate + H2O  (cytosol)
   Genes: (folP [WP_005599543.1] or APPSER11_RS10005) or aroA [WP_005597044.1]

4. dihydrofolate synthase (DHFS), EC 6.3.2.12
   ATP + Dihydropteroate + L-glutamate => ADP + 7,8-Dihydrofolate + H+ + phosphate  (cytosol)
   Genes: 754260.3.704_11_19.peg

5. dihydrofolate reductase (DHFOR2), EC 1.5.1.3
   7,8-Dihydrofolate + NADP+ <=> Folate + NADPH  (cytosol)
   Genes: APPSER11_RS04630

6. Dihydrofolate Reductase (DHFR), EC 1.5.1.3
   7,8-Dihydrofolate + H+ + NADPH <=> NADP+ + 5,6,7,8-Tetrahydrofolate  (cytosol)
   Genes: 754260.3.961_12.peg

7. 5-Formyltetrahydrofolate:L-glutamate N-formiminotransferase (5MTHFGLUNFT)
   5-formyltetrahydrofolate(2-) + L-glutamate <=> H+ + N-Formyl-L-glutamate + 5,6,7,8-Tetrahydrofolate  (cytosol)
   Genes: APPSER11_RS08545 or fmt [WP_005598937.1]

8. TetrahydrofolateL-glutamate gamma-ligase (ADP-forming) (FPGS_tm), EC 6.3.2.17
   ATP + L-glutamate + 5,6,7,8-Tetrahydrofolate => ADP + H+ + phosphate + Tetrahydrofolyl-[Glu](2)  (cytosol)
   Genes: 754260.3.704_11_19.peg

9. Formate-Tetrahydrofolate Ligase (FTHFL), EC 6.3.2.17
   ATP + Formate + 5,6,7,8-Tetrahydrofolate => 10-Formyltetrahydrofolate + ADP + phosphate  (cytosol)
   Genes: DRF63_RS02490 [WP_005596596.1] or APPSER11_RS02470

10. Folylpolyglutamate Synthetase (10Fthf) (FPGS7), EC 6.3.2.17
   10-Formyltetrahydrofolate + ATP + 4 L-glutamate => 10-formyltetrahydrofolate-[Glu](5) + ADP + 3 H2O + H+ + phosphate  (cytosol)
   Genes: APPSER11_RS03375 and APPSER11_RS03375

11. Methenyltetrahydrofolate Cyclohydrolase (MTHFC), EC 3.5.4.9
   H2O + 5,10-Methenyltetrahydrofolate <=> 10-Formyltetrahydrofolate + H+  (cytosol)
   Genes: (DRF63_RS02490 [WP_005596596.1] or APPSER11_RS02470) or (APPSER11_RS04710 and APPSER11_RS04710)

12. Glutamate formiminotransferase (EC 2.1.2.5) @ Glutamate formyltransferase (GLUFORT)
   5-Formiminotetrahydrofolate + L-glutamate <=> N-Formimidoyl-L-glutamate + H+ + 5,6,7,8-Tetrahydrofolate  (cytosol)
   Genes: APPSER11_RS08545 or fmt [WP_005598937.1]

13. dihydropteroate synthase (FOLD3), EC 2.5.1.15
   2-Amino-4-hydroxy-6-hydroxymethyl-7,8-dihydropteridine diphosphate + 4-Aminobenzoate => Dihydropteroate + Diphosphate  (cytosol)
   Genes: 754260.3.2032.peg

14. alkaline phosphatase (Dihydroneopterin) (AKP1), EC 3.1.3.1
   7,8-dihydroneopterin 3-triphosphate(4-) + 3 H2O => Dihydroneopterin + 2 H+ + 3 phosphate  (cytosol)
   Genes: APPSER11_RS03915 or WP_005610022.1

15. dihydroneopterin aldolase (DHNPA), EC 4.1.2.25
   Dihydroneopterin => 2-Amino-4-hydroxy-6-hydroxymethyl-7,8-dihydropteridine + glycolaldehyde  (cytosol)
   Genes: 754260.3.1481_7.peg

16. 2-amino-4-hydroxy-6-hydroxymethyldihydropteridine diphosphokinase (HPPK), EC 2.7.6.3
   2-Amino-4-hydroxy-6-hydroxymethyl-7,8-dihydropteridine + ATP => 2-Amino-4-hydroxy-6-hydroxymethyl-7,8-dihydropteridine diphosphate + AMP + H+  (cytosol)
   Genes: 754260.3.202.peg

17. Meso-diaminopimelate D-dehydrogenase (DAPMDH), EC 1.4.1.16
   meso-2,6-Diaminoheptanedioate + H2O + NADP+ <=> H+ + L-2-Amino-6-oxopimelate + NADPH + Ammonium  (cytosol)
   Genes: 754260.3.1669.peg

18. Dihydroneopterin triphosphate pyrophosphatase (DNTPPA), EC 3.6.1.-
   7,8-dihydroneopterin 3-triphosphate(4-) + H2O => Dihydroneopterin monophosphate + H+ + Diphosphate  (cytosol)

19. Dihydroneopterin monophosphate dephosphorylase (DNMPPA), EC 3.6.1.-
   Dihydroneopterin monophosphate + H2O => Dihydroneopterin + phosphate  (cytosol)

20. 5-Formethyltetrahydrofolate Cyclo-Ligase (FTHFCL), EC 6.3.3.2
   5-formyltetrahydrofolate(2-) + ATP => ADP + 5,10-Methenyltetrahydrofolate + phosphate  (cytosol)
   Genes: APPSER11_RS00620 or DRF63_RS00575 [WP_005595783.1]

21. Methylenetetrahydrofolate Dehydrogenase (NADP) (MTHFD), EC 1.5.1.5
   5,10-Methylenetetrahydrofolate + NADP+ <=> 5,10-Methenyltetrahydrofolate + NADPH  (cytosol)
   Genes: APPSER11_RS04710 and APPSER11_RS04710

22. methylenetetrahydrofolate reductase NADPH2 (METFR), EC 1.5.1.20
   5-Methyltetrahydrofolate + NADP+ <=> 2 H+ + 5,10-Methylenetetrahydrofolate + NADPH  (cytosol)
   Genes: WP_005613911.1 or APPSER11_RS04490

23. GTP 7, 8-8, 9-Dihydrolase (r0120), EC 3.5.4.16
   GTP + H2O => Formamidopyrimidine nucleoside triphosphate  (cytosol)
   Genes: APPSER11_RS04740

24. Formamidopyrimidine Nucleoside Triphosphate 7, 8-8, 9-Dihydrolase (r0775), EC 3.5.4.16
   Formamidopyrimidine nucleoside triphosphate + H2O => 2,5-Diaminopyrimidine nucleoside triphosphate + Formate + H+  (cytosol)
   Genes: APPSER11_RS04740

25. GTP 7, 8-8, 9-Dihydrolase (r0777), EC 3.5.4.16
   2,5-Diaminopyrimidine nucleoside triphosphate => 2,5-Diamino-6-(5-triphosphoryl-3,4-trihydroxy-2-oxopentyl)- amino-4-oxopyrimidine  (cytosol)
   Genes: APPSER11_RS04740

26. 2-Amino-4-Hydroxy-6- (Erythro-1, 2, 3-Trihydroxypropyl) Dihydropteridine Triphosphate 7, 8-8, 9-Dihydrolase (r0708), EC 3.5.4.16
   7,8-dihydroneopterin 3-triphosphate(4-) + H2O => 2,5-Diamino-6-(5-triphosphoryl-3,4-trihydroxy-2-oxopentyl)- amino-4-oxopyrimidine  (cytosol)
   Genes: APPSER11_RS04740